Degradation of flavonoids - Gordonia sp. SMJS1
KEGG pathway gos00946
Organism: Gordonia sp. SMJS1 (Prokaryotes > Bacteria > Actinomycetota > Gordonia)
Genes are placed on KEGG's reference pathway by orthology. The organism may not use every step.
Only part of this genome's gene assignments is listed here.
Class: Metabolism > Biosynthesis of other secondary metabolites

Reactions:
* Daidzin => Daidzein. Daidzin + H2O <=> Daidzein + beta-D-Glucose (R13051, EC 3.2.1.21). Catalysed by beta-glucosidase: QAD21_03270; beta-glucosidase: QAD21_06900.
* Genistin => Genistein. Genistin + H2O <=> Genistein + beta-D-Glucose (R13052, EC 3.2.1.21). Catalysed by beta-glucosidase: QAD21_03270; beta-glucosidase: QAD21_06900.
* Isoquercitrin => Quercetin. Isoquercitrin + H2O <=> Quercetin + beta-D-Glucose (R13065, EC 3.2.1.21). Catalysed by beta-glucosidase: QAD21_03270; beta-glucosidase: QAD21_06900.
* Naringenin 7-O-beta-D-glucoside => Naringenin. Naringenin 7-O-beta-D-glucoside + H2O <=> Naringenin + beta-D-Glucose (R13081, EC 3.2.1.21). Catalysed by beta-glucosidase: QAD21_03270; beta-glucosidase: QAD21_06900.
